Inorganic Ion Transport and Metabolism in Evansella cellulosilytica DSM 2522
Subsystem of KBase model GCF_000177235.2, a genome-scale metabolic model of Evansella cellulosilytica DSM 2522. It holds 7 reactions and 17 genes.
The model file names no subsystems; reactions are grouped by the subsystem or pathway that their identifiers have in BiGG, VMH, KEGG or MetaCyc, so a group may be only a fragment of its pathway.

1. nitrite transport in via proton symport, reversible (rxn05625_c0)
   H+ [extracellular space] + Nitrite [extracellular space] <=> H+ [cytosol] + Nitrite [cytosol]
   Genes: BCELL_RS14505 and BCELL_RS09905 and BCELL_RS04455

2. Cadmium-translocating P-type ATPase (rxn05516_c0), EC 3.6.3.3, 3.6.3.46, 3.A.3.-.-
   H2O [cytosol] + ATP [cytosol] + Cd2+ [cytosol] => ADP [cytosol] + Phosphate [cytosol] + H+ [cytosol] + Cd2+ [extracellular space]
   Genes: BCELL_RS20330 and BCELL_RS15065 and BCELL_RS11825 and BCELL_RS01695 and BCELL_RS17280

3. iron (II) transport via ABC system (rxn05555_c0)
   H2O [cytosol] + ATP [cytosol] + Fe2+ [extracellular space] => ADP [cytosol] + Phosphate [cytosol] + H+ [cytosol] + Fe2+ [cytosol]
   Genes: BCELL_RS13840

4. phosphate-transporting ATPase (rxn05145_c0), EC 3.6.3.27, 3.A.1.7.-, 7.3.2.1
   H2O [cytosol] + ATP [cytosol] + Phosphate [extracellular space] <=> ADP [cytosol] + 2 Phosphate [cytosol] + H+ [cytosol]
   Genes: BCELL_RS14925 and BCELL_RS14930 and BCELL_RS14935 and BCELL_RS11795 and BCELL_RS14940

5. zinc transport via ABC system (rxn05150_c0), EC 3.A.1.15.-, 7.2.2.s
   H2O [cytosol] + ATP [cytosol] + Zn2+ [extracellular space] => ADP [cytosol] + Phosphate [cytosol] + Zn2+ [cytosol] + H+ [cytosol]
   Genes: BCELL_RS08220 and BCELL_RS08225 and BCELL_RS08230

6. ATP phosphohydrolase (ferric-ion-transporting) (rxn05195_c0), EC 3.6.3.30, 7.2.2.e
   H2O [cytosol] + ATP [cytosol] + fe3 [extracellular space] => ADP [cytosol] + Phosphate [cytosol] + H+ [cytosol] + fe3 [cytosol]

7. Mercury (Hg+2) ABC transporter (rxn10343_c0)
   H2O [cytosol] + ATP [cytosol] + Hg2+ [cytosol] => ADP [cytosol] + Phosphate [cytosol] + H+ [cytosol] + Hg2+ [extracellular space]
   Genes: BCELL_RS20330 and BCELL_RS15065 and BCELL_RS11825 and BCELL_RS01695 and BCELL_RS17280

Genes: BCELL_RS14505, BCELL_RS09905, BCELL_RS04455, BCELL_RS20330, BCELL_RS15065, BCELL_RS11825, BCELL_RS01695, BCELL_RS17280, BCELL_RS13840, BCELL_RS14925, BCELL_RS14930, BCELL_RS14935, BCELL_RS11795, BCELL_RS14940, BCELL_RS08220, BCELL_RS08225, BCELL_RS08230